Cardiolipin Biosynthesis CL(i-13:0/18:2(9Z,11Z)/a-17:0/i-18:0) (SMP0055004, PW055912)

Organism: Homo sapiens
Category: Disease

Summary:
Cardiolipin (CL) is an important component of the inner mitochondrial membrane where it constitutes about 20% of the total lipid composition. It is essential for the optimal function of numerous enzymes that are involved in mitochondrial energy metabolism. (Wikipedia) Cardiolipin biosynthesis occurs mainly in the mitochondria, but there also exists an alternative synthesis route for CDP-diacylglycerol that takes place in the endoplasmic reticulum. This second route may supplement this pathway. All membrane-localized enzymes are coloured dark green in the image. First, dihydroxyacetone phosphate (or glycerone phosphate) from glycolysis is used by the cytosolic enzyme glycerol-3-phosphate dehydrogenase [NAD(+)] to synthesize sn-glycerol 3-phosphate. Second, the mitochondrial outer membrane enzyme glycerol-3-phosphate acyltransferase esterifies an acyl-group to the sn-1 position of sn-glycerol 3-phosphate to form 1-acyl-sn-glycerol 3-phosphate (lysophosphatidic acid or LPA). Third, the enzyme 1-acyl-sn-glycerol-3-phosphate acyltransferase converts LPA into phosphatidic acid (PA or 1,2-diacyl-sn-glycerol 3-phosphate) by esterifying an acyl-group to the sn-2 position of the glycerol backbone. PA is then transferred to the inner mitochondrial membrane to continue cardiolipin synthesis. Fourth, magnesium-dependent phosphatidate cytidylyltransferase catalyzes the conversion of PA into CDP-diacylglycerol. Fifth, CDP-diacylglycerol--glycerol-3-phosphate 3-phosphatidyltransferase synthesizes phosphatidylglycerophosphate (PGP). Sixth, phosphatidylglycerophosphatase and protein-tyrosine phosphatase dephosphorylates PGP to form phosphatidylglycerol (PG). Last, cardiolipin synthase catalyzes the synthesis of cardiolipin by transferring a phosphatidyl group from a second CDP-diacylglycerol to PG. It requires a divalent metal cation cofactor. Newly synthesized cardiolipins undergo remodeling, a process carried out by the enzyme tafazzin. A mutated tafazzin gene disrupts this post-synthetic remodeling and causes Barth syndrome (BTHS), an X-linked human disease (PMID: 16973164). BTHS patients seem to lack acyl specificity and consequently, many potential cardiolipin species can exist (PMID: 16226238).

Steps:
1. NADH + Dihydroxyacetone phosphate + Hydrogen Ion => NAD + Glycerol 3-phosphate; catalyst: Glycerol-3-phosphate dehydrogenase [NAD(+)], cytoplasmic (GPD1)
2. Isotridecanoyl-CoA + Glycerol 3-phosphate => Coenzyme A + LPA(i-13:0/0:0); catalyst: Glycerol-3-phosphate acyltransferase 1, mitochondrial (GPAM)
3. LPA(i-13:0/0:0) + (9Z,11Z)-Octadecadienoyl-CoA => PA(i-13:0/18:2(9Z,11Z)) + Coenzyme A; catalyst: 1-acyl-sn-glycerol-3-phosphate acyltransferase epsilon (AGPAT5)
4. PA(i-13:0/18:2(9Z,11Z)) + Cytidine triphosphate => CDP-DG(i-13:0/18:2(9Z,11Z)) + Pyrophosphate; catalyst: Phosphatidate cytidylyltransferase 2 (CDS2); EC 2.7.7.41
5. CDP-DG(i-13:0/18:2(9Z,11Z)) + Glycerol 3-phosphate => Cytidine monophosphate + PGP(i-13:0/18:2(9Z,11Z)); catalyst: CDP-diacylglycerol--glycerol-3-phosphate 3-phosphatidyltransferase, mitochondrial (PGS1); EC 2.7.8.5
6. Water + PGP(i-13:0/18:2(9Z,11Z)) => PG(i-13:0/18:2(9Z,11Z)) + Phosphate; catalyst: Phosphatidylglycerophosphatase and protein-tyrosine phosphatase 1 (PTPMT1)
7. CDP-DG(a-17:0/i-18:0) + PG(i-13:0/18:2(9Z,11Z)) => Cytidine monophosphate + CL(i-13:0/18:2(9Z,11Z)/a-17:0/i-18:0); catalyst: Cardiolipin synthase (CRLS1)

Linked pathways:
Glycolysis via Dihydroxyacetone phosphate

Proteins:
Phosphatidate cytidylyltransferase 2 (CDS2, O95674); Cardiolipin synthase (CRLS1, Q9UJA2); CDP-diacylglycerol--glycerol-3-phosphate 3-phosphatidyltransferase, mitochondrial (PGS1, Q32NB8); Glycerol-3-phosphate acyltransferase 1, mitochondrial (GPAM, Q9HCL2); Glycerol-3-phosphate dehydrogenase [NAD(+)], cytoplasmic (GPD1, P21695); Phosphatidylglycerophosphatase and protein-tyrosine phosphatase 1 (PTPMT1, Q8WUK0); 1-acyl-sn-glycerol-3-phosphate acyltransferase epsilon (AGPAT5, Q9NUQ2)

Metabolites:
(9Z,11Z)-Octadecadienoyl-CoA; CDP-DG(a-17:0/i-18:0); CDP-DG(i-13:0/18:2(9Z,11Z)); CL(i-13:0/18:2(9Z,11Z)/a-17:0/i-18:0); Coenzyme A; Cytidine monophosphate; Cytidine triphosphate; Dihydroxyacetone phosphate; Glycerol 3-phosphate; Hydrogen Ion; Isotridecanoyl-CoA; LPA(i-13:0/0:0); NAD; NADH; PA(i-13:0/18:2(9Z,11Z)); PG(i-13:0/18:2(9Z,11Z)); PGP(i-13:0/18:2(9Z,11Z)); Phosphate; Pyrophosphate; Water

References:
PMID 16678169, PMID 21173190, PMID 22409430, PMID 18238778, PMID 16460752, PMID 24549054, PMID 7772607, PMID 14702039, PMID 17974005